Fatty acid metabolism - Shewanella sp. JNE2
KEGG pathway shej01212
Organism: Shewanella sp. JNE2 (Prokaryotes > Bacteria > other Gammaproteobacteria > Shewanella)
Projected from a reference pathway through KEGG orthologs, so not all of it need apply to this organism.
Class: Pathway map

[Fatty acid biosynthesis, elongation (module M00083, complete in this genome)]
1) Acetyl-[acyl-carrier protein] + Malonyl-[acyl-carrier protein] => Acetoacetyl-[acp]. Acetyl-[acyl-carrier protein] + Malonyl-[acyl-carrier protein] <=> Acetoacetyl-[acp] + CO2 + Acyl-carrier protein (R04355, EC 2.3.1.179, 2.3.1.41). Catalysed by 3-oxoacyl-[acyl-carrier-protein] synthase I: MZ182_01460, fabB (MZ182_12285); 3-oxoacyl-[acyl-carrier-protein] synthase II: MZ182_01445, fabF (MZ182_07785), fabF (MZ182_15775).
2) Acetoacetyl-[acp] => (3R)-3-Hydroxybutanoyl-[acyl-carrier protein]. (3R)-3-Hydroxybutanoyl-[acyl-carrier protein] + NADP+ <=> Acetoacetyl-[acp] + NADPH + H+ (R04533, EC 1.1.1.100). Catalysed by 3-oxoacyl-[acyl-carrier protein] reductase: MZ182_01450, MZ182_06710, fabG (MZ182_07775).
3) (3R)-3-Hydroxybutanoyl-[acyl-carrier protein] => But-2-enoyl-[acyl-carrier protein]. (3R)-3-Hydroxybutanoyl-[acyl-carrier protein] <=> But-2-enoyl-[acyl-carrier protein] + H2O (R04428, EC 4.2.1.59). Catalysed by 3-hydroxyacyl-[acyl-carrier protein] dehydratase / trans-2-decenoyl-[acyl-carrier protein] isomerase: fabA (MZ182_08115); 3-hydroxyacyl-[acyl-carrier-protein] dehydratase: fabZ (MZ182_06500).
4) But-2-enoyl-[acyl-carrier protein] => Butyryl-[acp]. Butyryl-[acp] + NAD+ <=> But-2-enoyl-[acyl-carrier protein] + NADH + H+ (R04429, EC 1.3.1.9). Catalysed by enoyl-[acyl-carrier protein] reductase / trans-2-enoyl-CoA reductase (NAD+): MZ182_07250.
5) Butyryl-[acp] + Malonyl-[acyl-carrier protein] => 3-Oxohexanoyl-[acp]. Butyryl-[acp] + Malonyl-[acyl-carrier protein] <=> 3-Oxohexanoyl-[acp] + CO2 + Acyl-carrier protein (R04952, EC 2.3.1.179, 2.3.1.41). Catalysed by 3-oxoacyl-[acyl-carrier-protein] synthase I: MZ182_01460, fabB; 3-oxoacyl-[acyl-carrier-protein] synthase II: MZ182_01445, fabF.
6) 3-Oxohexanoyl-[acp] => (3R)-3-Hydroxyhexanoyl-[acyl-carrier protein]. (3R)-3-Hydroxyhexanoyl-[acyl-carrier protein] + NADP+ <=> 3-Oxohexanoyl-[acp] + NADPH + H+ (R04953, EC 1.1.1.100). Catalysed by 3-oxoacyl-[acyl-carrier protein] reductase: MZ182_01450, MZ182_06710, fabG.
7) (3R)-3-Hydroxyhexanoyl-[acyl-carrier protein] => trans-Hex-2-enoyl-[acp]. (3R)-3-Hydroxyhexanoyl-[acyl-carrier protein] <=> trans-Hex-2-enoyl-[acp] + H2O (R04954, EC 4.2.1.59). Catalysed by 3-hydroxyacyl-[acyl-carrier protein] dehydratase / trans-2-decenoyl-[acyl-carrier protein] isomerase: fabA; 3-hydroxyacyl-[acyl-carrier-protein] dehydratase: fabZ.
8) trans-Hex-2-enoyl-[acp] => Hexanoyl-[acp]. Hexanoyl-[acp] + NAD+ <=> trans-Hex-2-enoyl-[acp] + NADH + H+ (R04955, EC 1.3.1.9). Catalysed by enoyl-[acyl-carrier protein] reductase / trans-2-enoyl-CoA reductase (NAD+): MZ182_07250.
9) Hexanoyl-[acp] + Malonyl-[acyl-carrier protein] => 3-Oxooctanoyl-[acp]. Hexanoyl-[acp] + Malonyl-[acyl-carrier protein] <=> 3-Oxooctanoyl-[acp] + CO2 + Acyl-carrier protein (R04957, EC 2.3.1.179, 2.3.1.41). Catalysed by 3-oxoacyl-[acyl-carrier-protein] synthase I: MZ182_01460, fabB; 3-oxoacyl-[acyl-carrier-protein] synthase II: MZ182_01445, fabF.
10) 3-Oxooctanoyl-[acp] => (3R)-3-Hydroxyoctanoyl-[acyl-carrier protein]. (3R)-3-Hydroxyoctanoyl-[acyl-carrier protein] + NADP+ <=> 3-Oxooctanoyl-[acp] + NADPH + H+ (R04536, EC 1.1.1.100). Catalysed by 3-oxoacyl-[acyl-carrier protein] reductase: MZ182_01450, MZ182_06710, fabG.
11) (3R)-3-Hydroxyoctanoyl-[acyl-carrier protein] => trans-Oct-2-enoyl-[acp]. (3R)-3-Hydroxyoctanoyl-[acyl-carrier protein] <=> trans-Oct-2-enoyl-[acp] + H2O (R04537, EC 4.2.1.59). Catalysed by 3-hydroxyacyl-[acyl-carrier protein] dehydratase / trans-2-decenoyl-[acyl-carrier protein] isomerase: fabA; 3-hydroxyacyl-[acyl-carrier-protein] dehydratase: fabZ.
12) trans-Oct-2-enoyl-[acp] => Octanoyl-[acp]. Octanoyl-[acp] + NAD+ <=> trans-Oct-2-enoyl-[acp] + NADH + H+ (R04958, EC 1.3.1.9). Catalysed by enoyl-[acyl-carrier protein] reductase / trans-2-enoyl-CoA reductase (NAD+): MZ182_07250.
13) Octanoyl-[acp] + Malonyl-[acyl-carrier protein] => 3-Oxodecanoyl-[acp]. Octanoyl-[acp] + Malonyl-[acyl-carrier protein] <=> 3-Oxodecanoyl-[acp] + CO2 + Acyl-carrier protein (R04960, EC 2.3.1.179, 2.3.1.41). Catalysed by 3-oxoacyl-[acyl-carrier-protein] synthase I: MZ182_01460, fabB; 3-oxoacyl-[acyl-carrier-protein] synthase II: MZ182_01445, fabF.
14) 3-Oxodecanoyl-[acp] => (3R)-3-Hydroxydecanoyl-[acyl-carrier protein]. (3R)-3-Hydroxydecanoyl-[acyl-carrier protein] + NADP+ <=> 3-Oxodecanoyl-[acp] + NADPH (R04534, EC 1.1.1.100). Catalysed by 3-oxoacyl-[acyl-carrier protein] reductase: MZ182_01450, MZ182_06710, fabG.
15) (3R)-3-Hydroxydecanoyl-[acyl-carrier protein] => trans-Dec-2-enoyl-[acp]. (3R)-3-Hydroxydecanoyl-[acyl-carrier protein] <=> trans-Dec-2-enoyl-[acp] + H2O (R04535, EC 4.2.1.59). Catalysed by 3-hydroxyacyl-[acyl-carrier protein] dehydratase / trans-2-decenoyl-[acyl-carrier protein] isomerase: fabA; 3-hydroxyacyl-[acyl-carrier-protein] dehydratase: fabZ.
16) trans-Dec-2-enoyl-[acp] => Decanoyl-[acp]. Decanoyl-[acp] + NAD+ <=> trans-Dec-2-enoyl-[acp] + NADH + H+ (R04961, EC 1.3.1.9). Catalysed by enoyl-[acyl-carrier protein] reductase / trans-2-enoyl-CoA reductase (NAD+): MZ182_07250.
17) Decanoyl-[acp] + Malonyl-[acyl-carrier protein] => 3-Oxododecanoyl-[acp]. Decanoyl-[acp] + Malonyl-[acyl-carrier protein] <=> 3-Oxododecanoyl-[acp] + CO2 + Acyl-carrier protein (R04963, EC 2.3.1.179, 2.3.1.41). Catalysed by 3-oxoacyl-[acyl-carrier-protein] synthase I: MZ182_01460, fabB; 3-oxoacyl-[acyl-carrier-protein] synthase II: MZ182_01445, fabF.
18) 3-Oxododecanoyl-[acp] => (3R)-3-Hydroxydodecanoyl-[acyl-carrier protein]. (3R)-3-Hydroxydodecanoyl-[acyl-carrier protein] + NADP+ <=> 3-Oxododecanoyl-[acp] + NADPH + H+ (R04964, EC 1.1.1.100). Catalysed by 3-oxoacyl-[acyl-carrier protein] reductase: MZ182_01450, MZ182_06710, fabG.
19) (3R)-3-Hydroxydodecanoyl-[acyl-carrier protein] => trans-Dodec-2-enoyl-[acp]. (3R)-3-Hydroxydodecanoyl-[acyl-carrier protein] <=> trans-Dodec-2-enoyl-[acp] + H2O (R04965, EC 4.2.1.59). Catalysed by 3-hydroxyacyl-[acyl-carrier protein] dehydratase / trans-2-decenoyl-[acyl-carrier protein] isomerase: fabA; 3-hydroxyacyl-[acyl-carrier-protein] dehydratase: fabZ.
20) trans-Dodec-2-enoyl-[acp] => Dodecanoyl-[acyl-carrier protein]. Dodecanoyl-[acyl-carrier protein] + NAD+ <=> trans-Dodec-2-enoyl-[acp] + NADH + H+ (R04724, EC 1.3.1.9). Catalysed by enoyl-[acyl-carrier protein] reductase / trans-2-enoyl-CoA reductase (NAD+): MZ182_07250.
21) Dodecanoyl-[acyl-carrier protein] + Malonyl-[acyl-carrier protein] => 3-Oxotetradecanoyl-[acp]. Dodecanoyl-[acyl-carrier protein] + Malonyl-[acyl-carrier protein] <=> 3-Oxotetradecanoyl-[acp] + CO2 + Acyl-carrier protein (R04726, EC 2.3.1.179, 2.3.1.41). Catalysed by 3-oxoacyl-[acyl-carrier-protein] synthase I: MZ182_01460, fabB; 3-oxoacyl-[acyl-carrier-protein] synthase II: MZ182_01445, fabF.
22) 3-Oxotetradecanoyl-[acp] => (3R)-3-Hydroxytetradecanoyl-[acyl-carrier protein]. (3R)-3-Hydroxytetradecanoyl-[acyl-carrier protein] + NADP+ <=> 3-Oxotetradecanoyl-[acp] + NADPH + H+ (R04566, EC 1.1.1.100). Catalysed by 3-oxoacyl-[acyl-carrier protein] reductase: MZ182_01450, MZ182_06710, fabG.
23) (3R)-3-Hydroxytetradecanoyl-[acyl-carrier protein] => trans-Tetradec-2-enoyl-[acp]. (3R)-3-Hydroxytetradecanoyl-[acyl-carrier protein] <=> trans-Tetradec-2-enoyl-[acp] + H2O (R04568, EC 4.2.1.59). Catalysed by 3-hydroxyacyl-[acyl-carrier protein] dehydratase / trans-2-decenoyl-[acyl-carrier protein] isomerase: fabA; 3-hydroxyacyl-[acyl-carrier-protein] dehydratase: fabZ.
24) trans-Tetradec-2-enoyl-[acp] => Tetradecanoyl-[acp]. Tetradecanoyl-[acp] + NAD+ <=> trans-Tetradec-2-enoyl-[acp] + NADH + H+ (R04966, EC 1.3.1.9). Catalysed by enoyl-[acyl-carrier protein] reductase / trans-2-enoyl-CoA reductase (NAD+): MZ182_07250.
25) Tetradecanoyl-[acp] + Malonyl-[acyl-carrier protein] => 3-Oxohexadecanoyl-[acp]. Tetradecanoyl-[acp] + Malonyl-[acyl-carrier protein] <=> 3-Oxohexadecanoyl-[acp] + CO2 + Acyl-carrier protein (R04968, EC 2.3.1.179, 2.3.1.41). Catalysed by 3-oxoacyl-[acyl-carrier-protein] synthase I: MZ182_01460, fabB; 3-oxoacyl-[acyl-carrier-protein] synthase II: MZ182_01445, fabF.
26) 3-Oxohexadecanoyl-[acp] => (3R)-3-Hydroxypalmitoyl-[acyl-carrier protein]. (3R)-3-Hydroxypalmitoyl-[acyl-carrier protein] + NADP+ <=> 3-Oxohexadecanoyl-[acp] + NADPH + H+ (R04543, EC 1.1.1.100). Catalysed by 3-oxoacyl-[acyl-carrier protein] reductase: MZ182_01450, MZ182_06710, fabG.
27) (3R)-3-Hydroxypalmitoyl-[acyl-carrier protein] => trans-Hexadec-2-enoyl-[acp]. (3R)-3-Hydroxypalmitoyl-[acyl-carrier protein] <=> trans-Hexadec-2-enoyl-[acp] + H2O (R04544, EC 4.2.1.59). Catalysed by 3-hydroxyacyl-[acyl-carrier protein] dehydratase / trans-2-decenoyl-[acyl-carrier protein] isomerase: fabA; 3-hydroxyacyl-[acyl-carrier-protein] dehydratase: fabZ.
28) trans-Hexadec-2-enoyl-[acp] => Hexadecanoyl-[acp]. Hexadecanoyl-[acp] + NAD+ <=> trans-Hexadec-2-enoyl-[acp] + NADH + H+ (R04969, EC 1.3.1.9). Catalysed by enoyl-[acyl-carrier protein] reductase / trans-2-enoyl-CoA reductase (NAD+): MZ182_07250.

[beta-Oxidation (module M00087, complete in this genome)]
1) Palmitoyl-CoA => trans-Hexadec-2-enoyl-CoA. Palmitoyl-CoA + FAD <=> trans-Hexadec-2-enoyl-CoA + FADH2 (R01279, EC 1.3.99.-). Catalysed by acyl-CoA dehydrogenase: fadE (MZ182_08950), MZ182_09455.
2) trans-Hexadec-2-enoyl-CoA <=> (S)-3-Hydroxyhexadecanoyl-CoA. (S)-3-Hydroxyhexadecanoyl-CoA <=> trans-Hexadec-2-enoyl-CoA + H2O (R04738, EC 4.2.1.17). Catalysed by 3-hydroxyacyl-CoA dehydrogenase / enoyl-CoA hydratase / 3-hydroxybutyryl-CoA epimerase: fadJ (MZ182_12355); 3-hydroxyacyl-CoA dehydrogenase / enoyl-CoA hydratase / 3-hydroxybutyryl-CoA epimerase / enoyl-CoA isomerase: fadB (MZ182_00065).
3) (S)-3-Hydroxyhexadecanoyl-CoA <=> 3-Oxopalmitoyl-CoA. (S)-3-Hydroxyhexadecanoyl-CoA + NAD+ <=> 3-Oxopalmitoyl-CoA + NADH + H+ (R04737, EC 1.1.1.35). Catalysed by 3-hydroxyacyl-CoA dehydrogenase / enoyl-CoA hydratase / 3-hydroxybutyryl-CoA epimerase: fadJ; 3-hydroxyacyl-CoA dehydrogenase / enoyl-CoA hydratase / 3-hydroxybutyryl-CoA epimerase / enoyl-CoA isomerase: fadB.
4) 3-Oxopalmitoyl-CoA <=> Tetradecanoyl-CoA + Acetyl-CoA. Tetradecanoyl-CoA + Acetyl-CoA <=> CoA + 3-Oxopalmitoyl-CoA (R03991, EC 2.3.1.16). Catalysed by acetyl-CoA acyltransferase: fadA (MZ182_00060), fadI (MZ182_12360).
5) Tetradecanoyl-CoA => trans-Tetradec-2-enoyl-CoA. Tetradecanoyl-CoA + FAD <=> trans-Tetradec-2-enoyl-CoA + FADH2 (R03990, EC 1.3.99.-). Catalysed by acyl-CoA dehydrogenase: fadE, MZ182_09455.
6) trans-Tetradec-2-enoyl-CoA <=> (S)-3-Hydroxytetradecanoyl-CoA. (S)-3-Hydroxytetradecanoyl-CoA <=> trans-Tetradec-2-enoyl-CoA + H2O (R04740, EC 4.2.1.17). Catalysed by 3-hydroxyacyl-CoA dehydrogenase / enoyl-CoA hydratase / 3-hydroxybutyryl-CoA epimerase: fadJ; 3-hydroxyacyl-CoA dehydrogenase / enoyl-CoA hydratase / 3-hydroxybutyryl-CoA epimerase / enoyl-CoA isomerase: fadB.
7) (S)-3-Hydroxytetradecanoyl-CoA <=> 3-Oxotetradecanoyl-CoA. (S)-3-Hydroxytetradecanoyl-CoA + NAD+ <=> 3-Oxotetradecanoyl-CoA + NADH (R04739, EC 1.1.1.35). Catalysed by 3-hydroxyacyl-CoA dehydrogenase / enoyl-CoA hydratase / 3-hydroxybutyryl-CoA epimerase: fadJ; 3-hydroxyacyl-CoA dehydrogenase / enoyl-CoA hydratase / 3-hydroxybutyryl-CoA epimerase / enoyl-CoA isomerase: fadB.
8) 3-Oxotetradecanoyl-CoA <=> Lauroyl-CoA + Acetyl-CoA. Lauroyl-CoA + Acetyl-CoA <=> CoA + 3-Oxotetradecanoyl-CoA (R03858, EC 2.3.1.16). Catalysed by acetyl-CoA acyltransferase: fadA, fadI.
9) Lauroyl-CoA => 2-trans-Dodecenoyl-CoA. Lauroyl-CoA + FAD <=> 2-trans-Dodecenoyl-CoA + FADH2 (R03857, EC 1.3.99.-). Catalysed by acyl-CoA dehydrogenase: fadE, MZ182_09455.
10) 2-trans-Dodecenoyl-CoA <=> (S)-3-Hydroxydodecanoyl-CoA. (S)-3-Hydroxydodecanoyl-CoA <=> 2-trans-Dodecenoyl-CoA + H2O (R04170, EC 4.2.1.17). Catalysed by 3-hydroxyacyl-CoA dehydrogenase / enoyl-CoA hydratase / 3-hydroxybutyryl-CoA epimerase: fadJ; 3-hydroxyacyl-CoA dehydrogenase / enoyl-CoA hydratase / 3-hydroxybutyryl-CoA epimerase / enoyl-CoA isomerase: fadB.
11) (S)-3-Hydroxydodecanoyl-CoA <=> 3-Oxododecanoyl-CoA. (S)-3-Hydroxydodecanoyl-CoA + NAD+ <=> 3-Oxododecanoyl-CoA + NADH + H+ (R04741, EC 1.1.1.35). Catalysed by 3-hydroxyacyl-CoA dehydrogenase / enoyl-CoA hydratase / 3-hydroxybutyryl-CoA epimerase: fadJ; 3-hydroxyacyl-CoA dehydrogenase / enoyl-CoA hydratase / 3-hydroxybutyryl-CoA epimerase / enoyl-CoA isomerase: fadB.
12) 3-Oxododecanoyl-CoA <=> Decanoyl-CoA + Acetyl-CoA. Decanoyl-CoA + Acetyl-CoA <=> CoA + 3-Oxododecanoyl-CoA (R04742, EC 2.3.1.16). Catalysed by acetyl-CoA acyltransferase: fadA, fadI.
13) Decanoyl-CoA => trans-Dec-2-enoyl-CoA. Decanoyl-CoA + FAD <=> trans-Dec-2-enoyl-CoA + FADH2 (R04754, EC 1.3.99.-). Catalysed by acyl-CoA dehydrogenase: fadE, MZ182_09455.
14) trans-Dec-2-enoyl-CoA <=> (S)-Hydroxydecanoyl-CoA. (S)-Hydroxydecanoyl-CoA <=> trans-Dec-2-enoyl-CoA + H2O (R04744, EC 4.2.1.17). Catalysed by 3-hydroxyacyl-CoA dehydrogenase / enoyl-CoA hydratase / 3-hydroxybutyryl-CoA epimerase: fadJ; 3-hydroxyacyl-CoA dehydrogenase / enoyl-CoA hydratase / 3-hydroxybutyryl-CoA epimerase / enoyl-CoA isomerase: fadB.
15) (S)-Hydroxydecanoyl-CoA <=> 3-Oxodecanoyl-CoA. Reaction R04743. No gene is listed for this step.
16) 3-Oxodecanoyl-CoA <=> Octanoyl-CoA + Acetyl-CoA. Octanoyl-CoA + Acetyl-CoA <=> CoA + 3-Oxodecanoyl-CoA (R03778, EC 2.3.1.16). Catalysed by acetyl-CoA acyltransferase: fadA, fadI.
17) Octanoyl-CoA => trans-Oct-2-enoyl-CoA. Octanoyl-CoA + FAD <=> trans-Oct-2-enoyl-CoA + FADH2 (R03777, EC 1.3.99.-). Catalysed by acyl-CoA dehydrogenase: fadE, MZ182_09455.
18) trans-Oct-2-enoyl-CoA <=> (S)-3-Hydroxyoctanoyl-CoA. (S)-3-Hydroxyoctanoyl-CoA <=> trans-Oct-2-enoyl-CoA + H2O (R04746, EC 4.2.1.17). Catalysed by 3-hydroxyacyl-CoA dehydrogenase / enoyl-CoA hydratase / 3-hydroxybutyryl-CoA epimerase: fadJ; 3-hydroxyacyl-CoA dehydrogenase / enoyl-CoA hydratase / 3-hydroxybutyryl-CoA epimerase / enoyl-CoA isomerase: fadB.
19) (S)-3-Hydroxyoctanoyl-CoA <=> 3-Oxooctanoyl-CoA. (S)-3-Hydroxyoctanoyl-CoA + NAD+ <=> 3-Oxooctanoyl-CoA + NADH + H+ (R04745, EC 1.1.1.35). Catalysed by 3-hydroxyacyl-CoA dehydrogenase / enoyl-CoA hydratase / 3-hydroxybutyryl-CoA epimerase: fadJ; 3-hydroxyacyl-CoA dehydrogenase / enoyl-CoA hydratase / 3-hydroxybutyryl-CoA epimerase / enoyl-CoA isomerase: fadB.
20) 3-Oxooctanoyl-CoA <=> Hexanoyl-CoA + Acetyl-CoA. Hexanoyl-CoA + Acetyl-CoA <=> CoA + 3-Oxooctanoyl-CoA (R04747, EC 2.3.1.16). Catalysed by acetyl-CoA acyltransferase: fadA, fadI.
21) Hexanoyl-CoA => trans-Hex-2-enoyl-CoA. Hexanoyl-CoA + FAD <=> trans-Hex-2-enoyl-CoA + FADH2 (R04751, EC 1.3.99.-). Catalysed by acyl-CoA dehydrogenase: fadE, MZ182_09455.
22) trans-Hex-2-enoyl-CoA <=> (S)-Hydroxyhexanoyl-CoA. (S)-Hydroxyhexanoyl-CoA <=> trans-Hex-2-enoyl-CoA + H2O (R04749, EC 4.2.1.17). Catalysed by 3-hydroxyacyl-CoA dehydrogenase / enoyl-CoA hydratase / 3-hydroxybutyryl-CoA epimerase: fadJ; 3-hydroxyacyl-CoA dehydrogenase / enoyl-CoA hydratase / 3-hydroxybutyryl-CoA epimerase / enoyl-CoA isomerase: fadB.
23) (S)-Hydroxyhexanoyl-CoA <=> 3-Oxohexanoyl-CoA. (S)-Hydroxyhexanoyl-CoA + NAD+ <=> 3-Oxohexanoyl-CoA + NADH + H+ (R04748, EC 1.1.1.35). Catalysed by 3-hydroxyacyl-CoA dehydrogenase / enoyl-CoA hydratase / 3-hydroxybutyryl-CoA epimerase: fadJ; 3-hydroxyacyl-CoA dehydrogenase / enoyl-CoA hydratase / 3-hydroxybutyryl-CoA epimerase / enoyl-CoA isomerase: fadB.
24) 3-Oxohexanoyl-CoA <=> Butanoyl-CoA + Acetyl-CoA. Acetyl-CoA + Butanoyl-CoA <=> CoA + 3-Oxohexanoyl-CoA (R01177, EC 2.3.1.16, 2.3.1.9). Catalysed by acetyl-CoA C-acetyltransferase: MZ182_06680; acetyl-CoA acyltransferase: fadA, fadI.
25) Butanoyl-CoA <=> Crotonoyl-CoA. Butanoyl-CoA + FAD <=> FADH2 + Crotonoyl-CoA (R01175, EC 1.3.99.-). Catalysed by acyl-CoA dehydrogenase: fadE, MZ182_09455.
26) Crotonoyl-CoA <=> (S)-3-Hydroxybutanoyl-CoA. (S)-3-Hydroxybutanoyl-CoA <=> Crotonoyl-CoA + H2O (R03026, EC 4.2.1.17). Catalysed by 3-hydroxyacyl-CoA dehydrogenase / enoyl-CoA hydratase / 3-hydroxybutyryl-CoA epimerase: fadJ; 3-hydroxyacyl-CoA dehydrogenase / enoyl-CoA hydratase / 3-hydroxybutyryl-CoA epimerase / enoyl-CoA isomerase: fadB.
27) (S)-3-Hydroxybutanoyl-CoA <=> Acetoacetyl-CoA. (S)-3-Hydroxybutanoyl-CoA + NAD+ <=> Acetoacetyl-CoA + NADH + H+ (R01975, EC 1.1.1.35). Catalysed by 3-hydroxyacyl-CoA dehydrogenase / enoyl-CoA hydratase / 3-hydroxybutyryl-CoA epimerase: fadJ; 3-hydroxyacyl-CoA dehydrogenase / enoyl-CoA hydratase / 3-hydroxybutyryl-CoA epimerase / enoyl-CoA isomerase: fadB.
28) Acetoacetyl-CoA <=> Acetyl-CoA. 2 Acetyl-CoA <=> CoA + Acetoacetyl-CoA (R00238, EC 2.3.1.16, 2.3.1.9). Catalysed by acetyl-CoA C-acetyltransferase: MZ182_06680; acetyl-CoA acyltransferase: fadA, fadI.

[Fatty acid biosynthesis, initiation (module M00082, partly present)]
1) Acetyl-CoA => Malonyl-CoA. Reaction R00742. No gene is listed for this step.
2) Malonyl-CoA => Malonyl-[acyl-carrier protein]. Malonyl-CoA + Acyl-carrier protein <=> CoA + Malonyl-[acyl-carrier protein] (R01626, EC 2.3.1.39). Catalysed by [acyl-carrier-protein] S-malonyltransferase: fabD (MZ182_07770).
3) From the substrate of step 1: Acetyl-CoA => Acetyl-[acyl-carrier protein]. Reaction R01624. No gene is listed for this step.
4) Acetyl-[acyl-carrier protein] + Malonyl-[acyl-carrier protein] => Acetoacetyl-[acp]. Reaction R04355 (MZ182_01460, fabB, MZ182_01445, fabF), as in step 1 of module M00083.
  Alternative to steps 3-4: Acetyl-CoA + Malonyl-[acyl-carrier protein] => Acetoacetyl-[acp]. Acetyl-CoA + Malonyl-[acyl-carrier protein] <=> Acetoacetyl-[acp] + CoA + CO2 (R10707, EC 2.3.1.180). Catalysed by 3-oxoacyl-[acyl-carrier-protein] synthase III: MZ182_07765, MZ182_11840.

[Further reactions]
  Hexadecanoic acid => Palmitoyl-CoA. ATP + Hexadecanoic acid + CoA <=> AMP + Palmitoyl-CoA + Diphosphate (R01280, EC 6.2.1.3). Catalysed by long-chain-fatty-acid---CoA ligase: MZ182_04540, fadD (MZ182_08790), MZ182_18870, MZ182_19990.
  Hexadecanoyl-[acp] => 3-Oxostearoyl-[acp]. Hexadecanoyl-[acp] + Malonyl-[acyl-carrier protein] <=> 3-Oxostearoyl-[acp] + Acyl-carrier protein + CO2 (R07762, EC 2.3.1.179, 2.3.1.41). Catalysed by 3-oxoacyl-[acyl-carrier-protein] synthase I: MZ182_01460, fabB; 3-oxoacyl-[acyl-carrier-protein] synthase II: MZ182_01445, fabF.
  3-Oxostearoyl-[acp] => (3R)-3-Hydroxyoctadecanoyl-[acyl-carrier protein]. 3-Oxostearoyl-[acp] + NADPH + H+ <=> (3R)-3-Hydroxyoctadecanoyl-[acyl-carrier protein] + NADP+ (R07763, EC 1.1.1.100). Catalysed by 3-oxoacyl-[acyl-carrier protein] reductase: MZ182_01450, MZ182_06710, fabG.
  (3R)-3-Hydroxyoctadecanoyl-[acyl-carrier protein] => (2E)-Octadecenoyl-[acp]. (3R)-3-Hydroxyoctadecanoyl-[acyl-carrier protein] <=> (2E)-Octadecenoyl-[acp] + H2O (R07764, EC 2.3.1.-, 4.2.1.-). Catalysed by 3-hydroxyacyl-[acyl-carrier-protein] dehydratase: fabZ.
  Links Stearoyl-CoA and Oleoyl-CoA. Stearoyl-CoA + 2 Ferrocytochrome b5 + Oxygen + 2 H+ <=> Oleoyl-CoA + 2 Ferricytochrome b5 + 2 H2O (R02222, EC 1.14.19.1). Catalysed by stearoyl-CoA desaturase (Delta-9 desaturase): MZ182_02095.

[Modules complete in this genome]
  beta-Oxidation, acyl-CoA synthesis (M00086)
  Fatty acid biosynthesis, elongation (M00083)
  beta-Oxidation (M00087)
